Cardiolipin Biosynthesis CL(a-13:0/a-13:0/18:2(9Z,11Z)/i-18:0) (SMP0043656, PW044560)

Organism: Homo sapiens
Category: Disease

Steps
1. NADH + Dihydroxyacetone phosphate + Hydrogen Ion => NAD + Glycerol 3-phosphate; catalysed by Glycerol-3-phosphate dehydrogenase [NAD(+)], cytoplasmic (GPD1)
2. Anteisotridecanoyl-CoA + Glycerol 3-phosphate => Coenzyme A + LPA(a-13:0/0:0); catalysed by Glycerol-3-phosphate acyltransferase 1, mitochondrial (GPAM)
3. Anteisotridecanoyl-CoA + LPA(a-13:0/0:0) => Coenzyme A + PA(a-13:0/a-13:0); catalysed by 1-acyl-sn-glycerol-3-phosphate acyltransferase epsilon (AGPAT5)
4. Cytidine triphosphate + PA(a-13:0/a-13:0) => CDP-DG(a-13:0/a-13:0) + Pyrophosphate; catalysed by Phosphatidate cytidylyltransferase 2 (CDS2); EC 2.7.7.41
5. CDP-DG(a-13:0/a-13:0) + Glycerol 3-phosphate => Cytidine monophosphate + PGP(a-13:0/a-13:0); catalysed by CDP-diacylglycerol--glycerol-3-phosphate 3-phosphatidyltransferase, mitochondrial (PGS1); EC 2.7.8.5
6. Water + PGP(a-13:0/a-13:0) => Phosphate + PG(a-13:0/a-13:0); catalysed by Phosphatidylglycerophosphatase and protein-tyrosine phosphatase 1 (PTPMT1)
7. CDP-DG(18:2(9Z,11Z)/i-18:0) + PG(a-13:0/a-13:0) => Cytidine monophosphate + CL(a-13:0/a-13:0/18:2(9Z,11Z)/i-18:0); catalysed by Cardiolipin synthase (CRLS1)

Linked pathways
Glycolysis via Dihydroxyacetone phosphate

Proteins
Phosphatidate cytidylyltransferase 2 (CDS2, O95674); Cardiolipin synthase (CRLS1, Q9UJA2); CDP-diacylglycerol--glycerol-3-phosphate 3-phosphatidyltransferase, mitochondrial (PGS1, Q32NB8); Glycerol-3-phosphate acyltransferase 1, mitochondrial (GPAM, Q9HCL2); Glycerol-3-phosphate dehydrogenase [NAD(+)], cytoplasmic (GPD1, P21695); Phosphatidylglycerophosphatase and protein-tyrosine phosphatase 1 (PTPMT1, Q8WUK0); 1-acyl-sn-glycerol-3-phosphate acyltransferase epsilon (AGPAT5, Q9NUQ2)

Metabolites
Anteisotridecanoyl-CoA; CDP-DG(18:2(9Z,11Z)/i-18:0); CDP-DG(a-13:0/a-13:0); CL(a-13:0/a-13:0/18:2(9Z,11Z)/i-18:0); Coenzyme A; Cytidine monophosphate; Cytidine triphosphate; Dihydroxyacetone phosphate; Glycerol 3-phosphate; Hydrogen Ion; LPA(a-13:0/0:0); NAD; NADH; PA(a-13:0/a-13:0); PG(a-13:0/a-13:0); PGP(a-13:0/a-13:0); Phosphate; Pyrophosphate; Water

Summary
Cardiolipin (CL) is an important component of the inner mitochondrial membrane where it constitutes about 20% of the total lipid composition. It is essential for the optimal function of numerous enzymes that are involved in mitochondrial energy metabolism. (Wikipedia) Cardiolipin biosynthesis occurs mainly in the mitochondria, but there also exists an alternative synthesis route for CDP-diacylglycerol that takes place in the endoplasmic reticulum. This second route may supplement this pathway. All membrane-localized enzymes are coloured dark green in the image. First, dihydroxyacetone phosphate (or glycerone phosphate) from glycolysis is used by the cytosolic enzyme glycerol-3-phosphate dehydrogenase [NAD(+)] to synthesize sn-glycerol 3-phosphate. Second, the mitochondrial outer membrane enzyme glycerol-3-phosphate acyltransferase esterifies an acyl-group to the sn-1 position of sn-glycerol 3-phosphate to form 1-acyl-sn-glycerol 3-phosphate (lysophosphatidic acid or LPA). Third, the enzyme 1-acyl-sn-glycerol-3-phosphate acyltransferase converts LPA into phosphatidic acid (PA or 1,2-diacyl-sn-glycerol 3-phosphate) by esterifying an acyl-group to the sn-2 position of the glycerol backbone. PA is then transferred to the inner mitochondrial membrane to continue cardiolipin synthesis. Fourth, magnesium-dependent phosphatidate cytidylyltransferase catalyzes the conversion of PA into CDP-diacylglycerol. Fifth, CDP-diacylglycerol--glycerol-3-phosphate 3-phosphatidyltransferase synthesizes phosphatidylglycerophosphate (PGP). Sixth, phosphatidylglycerophosphatase and protein-tyrosine phosphatase dephosphorylates PGP to form phosphatidylglycerol (PG). Last, cardiolipin synthase catalyzes the synthesis of cardiolipin by transferring a phosphatidyl group from a second CDP-diacylglycerol to PG. It requires a divalent metal cation cofactor. Newly synthesized cardiolipins undergo remodeling, a process carried out by the enzyme tafazzin. A mutated tafazzin gene disrupts this post-synthetic remodeling and causes Barth syndrome (BTHS), an X-linked human disease (PMID: 16973164). BTHS patients seem to lack acyl specificity and consequently, many potential cardiolipin species can exist (PMID: 16226238).

References
PMID 16678169, PMID 21173190, PMID 22409430, PMID 18238778, PMID 16460752, PMID 24549054, PMID 7772607, PMID 14702039, PMID 17974005